Cardiolipin Biosynthesis CL(16:0/i-17:0/21:0/a-21:0) (SMP0208800)

Organism: Homo sapiens
Category: Metabolic

Description
Cardiolipin (CL) is an important component of the inner mitochondrial membrane where it constitutes about 20% of the total lipid composition. It is essential for the optimal function of numerous enzymes that are involved in mitochondrial energy metabolism (Wikipedia). Cardiolipin biosynthesis occurs mainly in the mitochondria, but there also exists an alternative synthesis route for CDP-diacylglycerol that takes place in the endoplasmic reticulum. This second route may supplement this pathway. All membrane-localized enzymes are coloured dark green in the image. First, dihydroxyacetone phosphate (or glycerone phosphate) from glycolysis is used by the cytosolic enzyme glycerol-3-phosphate dehydrogenase [NAD(+)] to synthesize sn-glycerol 3-phosphate. Second, the mitochondrial outer membrane enzyme glycerol-3-phosphate acyltransferase esterifies an acyl-group to the sn-1 position of sn-glycerol 3-phosphate to form 1-acyl-sn-glycerol 3-phosphate (lysophosphatidic acid or LPA). Third, the enzyme 1-acyl-sn-glycerol-3-phosphate acyltransferase converts LPA into phosphatidic acid (PA or 1,2-diacyl-sn-glycerol 3-phosphate) by esterifying an acyl-group to the sn-2 position of the glycerol backbone. PA is then transferred to the inner mitochondrial membrane to continue cardiolipin synthesis. Fourth, magnesium-dependent phosphatidate cytidylyltransferase catalyzes the conversion of PA into CDP-diacylglycerol. Fifth, CDP-diacylglycerol--glycerol-3-phosphate 3-phosphatidyltransferase synthesizes phosphatidylglycerophosphate (PGP). Sixth, phosphatidylglycerophosphatase and protein-tyrosine phosphatase dephosphorylates PGP to form phosphatidylglycerol (PG). Last, cardiolipin synthase catalyzes the synthesis of cardiolipin by transferring a phosphatidyl group from a second CDP-diacylglycerol to PG. It requires a divalent metal cation cofactor.

References
PMID 16678169, PMID 21173190, PMID 22409430, PMID 18238778, PMID 16460752, PMID 24549054, PMID 7772607, PMID 14702039, PMID 17974005